A KEGG organism pathway
Organism: Salmonella enterica subsp. enterica serovar 4,[5],12:i:- 08-1736 (Prokaryotes > Bacteria > Enterobacteria > Salmonella)
Genes are placed on KEGG's reference pathway by orthology. The organism may not use every step.

## Reaction sequence 1
(1) Phosphoenolpyruvate + D-Erythrose 4-phosphate => 2-Dehydro-3-deoxy-D-arabino-heptonate 7-phosphate. Phosphoenolpyruvate + D-Erythrose 4-phosphate + H2O <=> 2-Dehydro-3-deoxy-D-arabino-heptonate 7-phosphate + Orthophosphate (R01826, EC 2.5.1.54). Catalysed by 3-deoxy-7-phosphoheptulonate synthase: SE451236_09830, SE451236_12600, SE451236_19590.
(2) 2-Dehydro-3-deoxy-D-arabino-heptonate 7-phosphate => 3-Dehydroquinate. 2-Dehydro-3-deoxy-D-arabino-heptonate 7-phosphate <=> 3-Dehydroquinate + Orthophosphate (R03083, EC 4.2.3.4). Catalysed by 3-dehydroquinate synthase: aroB (SE451236_03475).
(3) 3-Dehydroquinate <=> 3-Dehydroshikimate. 3-Dehydroquinate <=> 3-Dehydroshikimate + H2O (R03084, EC 4.2.1.10). Catalysed by 3-dehydroquinate dehydratase I: SE451236_12660.
(4) 3-Dehydroshikimate <=> Shikimate. Shikimate + NADP+ <=> 3-Dehydroshikimate + NADPH + H+ (R02413, EC 1.1.1.25, 1.1.1.282). Catalysed by shikimate dehydrogenase: SE451236_01600, SE451236_03890; quinate/shikimate dehydrogenase: SE451236_12665.
(5) Shikimate => Shikimate 3-phosphate. ATP + Shikimate <=> ADP + Shikimate 3-phosphate (R02412, EC 2.7.1.71). Catalysed by shikimate kinase: aroK (SE451236_03470), aroL (SE451236_07955).
(6) Shikimate 3-phosphate <=> 5-O-(1-Carboxyvinyl)-3-phosphoshikimate. Phosphoenolpyruvate + Shikimate 3-phosphate <=> Orthophosphate + 5-O-(1-Carboxyvinyl)-3-phosphoshikimate (R03460, EC 2.5.1.19). Catalysed by 3-phosphoshikimate 1-carboxyvinyltransferase: SE451236_10725.
(7) 5-O-(1-Carboxyvinyl)-3-phosphoshikimate => Chorismate. 5-O-(1-Carboxyvinyl)-3-phosphoshikimate <=> Chorismate + Orthophosphate (R01714, EC 4.2.3.5). Catalysed by chorismate synthase: SE451236_18125.

## Reaction sequence 2
(1) Chorismate => Anthranilate. Chorismate + Ammonia <=> Anthranilate + Pyruvate + H2O (R00985, EC 4.1.3.27). Catalysed by anthranilate synthase component I: SE451236_14555; anthranilate synthase/phosphoribosyltransferase: SE451236_14560. Alternatively: Chorismate + L-Glutamine <=> Anthranilate + Pyruvate + L-Glutamate (R00986, EC 4.1.3.27). Catalysed by anthranilate synthase component I: SE451236_14555; anthranilate synthase/phosphoribosyltransferase: SE451236_14560.
(2) Anthranilate <=> N-(5-Phospho-D-ribosyl)anthranilate. N-(5-Phospho-D-ribosyl)anthranilate + Diphosphate <=> Anthranilate + 5-Phospho-alpha-D-ribose 1-diphosphate (R01073, EC 2.4.2.18). Catalysed by anthranilate synthase/phosphoribosyltransferase: SE451236_14560.
(3) N-(5-Phospho-D-ribosyl)anthranilate <=> 1-(2-Carboxyphenylamino)-1-deoxy-D-ribulose 5-phosphate (R03509, EC 5.3.1.24). Catalysed by indole-3-glycerol phosphate synthase / phosphoribosylanthranilate isomerase: SE451236_14565.
(4) 1-(2-Carboxyphenylamino)-1-deoxy-D-ribulose 5-phosphate <=> Indoleglycerol phosphate. 1-(2-Carboxyphenylamino)-1-deoxy-D-ribulose 5-phosphate <=> Indoleglycerol phosphate + CO2 + H2O (R03508, EC 4.1.1.48). Catalysed by indole-3-glycerol phosphate synthase / phosphoribosylanthranilate isomerase: SE451236_14565.
(5) Indoleglycerol phosphate <=> L-Tryptophan. L-Serine + Indoleglycerol phosphate <=> L-Tryptophan + D-Glyceraldehyde 3-phosphate + H2O (R02722, EC 4.2.1.20). Catalysed by tryptophan synthase alpha chain: SE451236_14575; tryptophan synthase beta chain: SE451236_14570.

## Reaction sequence 3
(1) Chorismate <=> Prephenate (R01715, EC 5.4.99.5). Catalysed by chorismate mutase: SE451236_12205; chorismate mutase / prephenate dehydratase: pheA (SE451236_19575); chorismate mutase / prephenate dehydrogenase: tyrA (SE451236_19585).
(2) Prephenate => Phenylpyruvate. Prephenate <=> Phenylpyruvate + H2O + CO2 (R01373, EC 4.2.1.51). Catalysed by chorismate mutase / prephenate dehydratase: pheA.
(3) Phenylpyruvate <=> L-Phenylalanine. L-Phenylalanine + 2-Oxoglutarate <=> Phenylpyruvate + L-Glutamate (R00694, EC 2.6.1.1, 2.6.1.57, 2.6.1.9). Catalysed by aspartate aminotransferase: SE451236_10825; histidinol-phosphate aminotransferase: SE451236_16575; aromatic-amino-acid transaminase: SE451236_04275.

## Reaction sequence 4
(1) Chorismate <=> Prephenate. Reaction R01715 (SE451236_12205, pheA, tyrA), as in step 1 of reaction sequence 3.
(2) Prephenate <=> 3-(4-Hydroxyphenyl)pyruvate. Prephenate + NAD+ <=> 3-(4-Hydroxyphenyl)pyruvate + CO2 + NADH + H+ (R01728, EC 1.3.1.12). Catalysed by chorismate mutase / prephenate dehydrogenase: tyrA.
(3) 3-(4-Hydroxyphenyl)pyruvate <=> L-Tyrosine. L-Tyrosine + 2-Oxoglutarate <=> 3-(4-Hydroxyphenyl)pyruvate + L-Glutamate (R00734, EC 2.6.1.1, 2.6.1.57, 2.6.1.9). Catalysed by aspartate aminotransferase: SE451236_10825; histidinol-phosphate aminotransferase: SE451236_16575; aromatic-amino-acid transaminase: SE451236_04275.

## Further reactions
* Prephenate => L-Arogenate. Oxaloacetate + L-Arogenate <=> L-Aspartate + Prephenate (R01731, EC 2.6.1.57). Catalysed by aromatic-amino-acid transaminase: SE451236_04275.
* L-Arogenate => L-Phenylalanine. L-Arogenate <=> L-Phenylalanine + H2O + CO2 (R00691, EC 4.2.1.51). Catalysed by chorismate mutase / prephenate dehydratase: pheA.
* Shikimate <=> 3-Dehydroshikimate. Shikimate + NAD+ <=> 3-Dehydroshikimate + NADH + H+ (R06847, EC 1.1.1.282). Catalysed by quinate/shikimate dehydrogenase: SE451236_12665.
* Indoleglycerol phosphate <=> Indole. Indoleglycerol phosphate <=> Indole + D-Glyceraldehyde 3-phosphate (R02340, EC 4.2.1.20). Catalysed by tryptophan synthase alpha chain: SE451236_14575; tryptophan synthase beta chain: SE451236_14570.
* Indole => L-Tryptophan. L-Serine + Indole <=> L-Tryptophan + H2O (R00674, EC 4.2.1.20). Catalysed by tryptophan synthase alpha chain: SE451236_14575; tryptophan synthase beta chain: SE451236_14570.
* Quinate <=> 3-Dehydroquinate. Quinate + NAD+ <=> 3-Dehydroquinate + NADH + H+ (R01872, EC 1.1.1.282). Catalysed by quinate/shikimate dehydrogenase: SE451236_12665.
* Quinate <=> 3-Dehydroquinate. Quinate + NADP+ <=> 3-Dehydroquinate + NADPH + H+ (R06846, EC 1.1.1.282). Catalysed by quinate/shikimate dehydrogenase: SE451236_12665.

This pathway is Phenylalanine, tyrosine and tryptophan biosynthesis - Salmonella enterica subsp. enterica serovar 4,[5],12:i:- 08-1736.
KEGG pathway seen00400
Class: Metabolism > Amino acid metabolism

## Modules complete in this genome
* Shikimate pathway, phosphoenolpyruvate + erythrose-4P => chorismate (M00022)
* Tryptophan biosynthesis, chorismate => tryptophan (M00023)
* Phenylalanine biosynthesis, chorismate => phenylpyruvate => phenylalanine (M00024)
* Tyrosine biosynthesis, chorismate => HPP => tyrosine (M00025)
